# De Novo Triacylglycerol Biosynthesis TG(i-21:0/a-17:0/18:0) (SMP0041150, PW042054)

Organism: Homo sapiens
Category: Metabolic

## Description
A triglyceride (TG, triacylglycerol, TAG, or triacylglyceride) is an ester derived from glycerol and three fatty acids. Triglycerides are the main constituents of body fat in humans and other animals, as well as vegetable fat. They are also present in the blood to enable the bidirectional transference of adipose fat and blood glucose from the liver, and are a major component of human skin oils. (Wikipedia) De novo biosynthesis of triglycerides is also known as the phosphatidic acid pathway, and it is mainly associated with the liver and adipose tissue. All membrane-localized enzymes are coloured dark green in the image. First, dihydroxyacetone phosphate (or glycerone phosphate) from glycolysis is used by the cytosolic enzyme glycerol-3-phosphate dehydrogenase [NAD(+)] to synthesize sn-glycerol 3-phosphate. Second, the mitochondrial outer membrane enzyme glycerol-3-phosphate acyltransferase esterifies an acyl-group to the sn-1 position of sn-glycerol 3-phosphate to form 1-acyl-sn-glycerol 3-phosphate (lysophosphatidic acid or LPA). The next three steps are localized to the endoplasmic reticulum membrane. The enzyme 1-acyl-sn-glycerol-3-phosphate acyltransferase converts LPA into phosphatidic acid (1,2-diacyl-sn-glycerol 3-phosphate) by esterifying an acyl-group to the sn-2 position of the glycerol backbone. Next, magnesium-dependent phosphatidate phosphatase catalyzes the conversion of phosphatidic acid into diacylglycerol. Last, the enzyme diacylglycerol O-acyltransferase synthesizes triacylglycerol from diacylglycerol and a fatty acyl-CoA.

## Reactions
1. NADH + Dihydroxyacetone phosphate + Hydrogen Ion => NAD + Glycerol 3-phosphate; enzyme: Glycerol-3-phosphate dehydrogenase [NAD(+)], cytoplasmic (GPD1)
2. Isoheneicosanoyl-CoA + Glycerol 3-phosphate => Coenzyme A + LPA(i-21:0/0:0); enzyme: Glycerol-3-phosphate acyltransferase 1, mitochondrial (GPAM)
3. Anteisoheptadecanoyl-CoA + LPA(i-21:0/0:0) => Coenzyme A + PA(i-21:0/a-17:0); enzyme: 1-acyl-sn-glycerol-3-phosphate acyltransferase alpha (AGPAT1)
4. Water + PA(i-21:0/a-17:0) => DG(i-21:0/a-17:0/0:0) + Phosphate; enzyme: Phosphatidate phosphatase LPIN1 (LPIN1)
5. Stearoyl-CoA + DG(i-21:0/a-17:0/0:0) => Coenzyme A + TG(i-21:0/a-17:0/18:0); enzyme: Diacylglycerol O-acyltransferase 1 (DGAT1)

## Linked pathways
Glycolysis via Dihydroxyacetone phosphate

## Proteins
Glycerol-3-phosphate acyltransferase 1, mitochondrial (GPAM, Q9HCL2); Glycerol-3-phosphate dehydrogenase [NAD(+)], cytoplasmic (GPD1, P21695); 1-acyl-sn-glycerol-3-phosphate acyltransferase alpha (AGPAT1, Q99943); Diacylglycerol O-acyltransferase 1 (DGAT1, O75907); Phosphatidate phosphatase LPIN1 (LPIN1, Q14693)

## Metabolites
Anteisoheptadecanoyl-CoA; Coenzyme A; DG(i-21:0/a-17:0/0:0); Dihydroxyacetone phosphate; Glycerol 3-phosphate; Hydrogen Ion; Isoheneicosanoyl-CoA; LPA(i-21:0/0:0); NAD; NADH; PA(i-21:0/a-17:0); Phosphate; Stearoyl-CoA; TG(i-21:0/a-17:0/18:0); Water

## References
PMID 18238778, PMID 21873652, PMID 16214399, PMID 8944226, PMID 24549054, PMID 7772607, PMID 14702039, PMID 17974005